One subsystem of SRR9274899.asm1 (Gibbons-Lab/2021_microbiome_course_data), a genome-scale metabolic model of an organism or community that the file does not name: 7 reactions and 6 genes.
The model file names no subsystems; reactions are grouped by the subsystem or pathway that their identifiers have in BiGG, VMH, KEGG or MetaCyc, so a group may be only a fragment of its pathway.

- DAMP + DATP <=> 2 DADP in the cytosol. Adenylate kinase (d form), encoded by k141_40_52.
- H2O + 3'-Phosphoadenylyl sulfate => Adenosine 5'-phosphosulfate + Phosphate in the cytosol. 3'-Phospho-5'-adenylyl sulfate 3'-phosphohydrolase (EC 3.1.3.7), encoded by k141_54_126.
- CMP + CTP <=> 2 CDP in the cytosol. Adenylate kinase, encoded by k141_40_52.
- CTP + DCMP <=> CDP + DCDP in the cytosol. Adenylate kinase, encoded by k141_40_52.
- DUDP + H2O => DUMP + H+ + Phosphate in the cytosol. Nucleoside-diphosphatase (dUDP) (EC 3.6.1.23), encoded by k141_32_223.
- ATP + DIDP; 2'-deoxyinosine-5'-diphosphate(3-) <=> ADP + DITP(4-) in the cytosol. Nucleoside-diphosphate kinase (ATP dIDP) (EC 2.7.4.6), encoded by k141_40_52.
- ATP + H+ + Sulfate => Adenosine 5'-phosphosulfate + Diphosphate in the cytosol. Sulfate adenylyltransferase (EC 2.7.7.4), encoded by k141_54_128 or (k141_54_129 and k141_54_130).

Subsystem: Nucleotides